Pathway: Carbon metabolism - Sus scrofa (pig)
KEGG pathway ssc01200
Organism: Sus scrofa (pig) (Eukaryotes > Animals > Mammals > Artiodactyla)
Projected from a reference pathway through KEGG orthologs, so not all of it need apply to this organism.
Class: Pathway map

Carbon metabolism is the most basic aspect of life. This map presents an overall view of central carbon metabolism, where the number of carbons is shown for each compound denoted by a circle, excluding a cofactor (CoA, CoM, THF, or THMPT) that is replaced by an asterisk. The map contains carbon utilization pathways of glycolysis (map00010), pentose phosphate pathway (map00030), and citrate cycle (map00020), and six known carbon fixation pathways (map00710 and map00720) as well as some pathways of methane metabolism (map00680). The six carbon fixation pathways are: (1) reductive pentose phosphate cycle (Calvin cycle) in plants and cyanobacteria that perform oxygenic photosynthesis, (2) reductive citrate cycle in photosynthetic green sulfur bacteria and some chemolithoautotrophs, (3) 3-hydroxypropionate bi-cycle in photosynthetic green nonsulfur bacteria, two variants of 4-hydroxybutyrate pathways in Crenarchaeota called (4) hydroxypropionate-hydroxybutyrate cycle and (5) dicarboxylate-hydroxybutyrate cycle, and (6) reductive acetyl-CoA pathway in methanogenic bacteria.

Pentose phosphate pathway (Pentose phosphate cycle) (module M00004, complete in this genome):
(1) beta-D-Glucose 6-phosphate => D-Glucono-1,5-lactone 6-phosphate. beta-D-Glucose 6-phosphate + NADP+ <=> D-Glucono-1,5-lactone 6-phosphate + NADPH + H+ (R02736, EC 1.1.1.363, 1.1.1.49). Catalysed by glucose-6-phosphate 1-dehydrogenase: G6PD (100622986); hexose-6-phosphate dehydrogenase: H6PD (110261091). Alternatively: beta-D-Glucose 6-phosphate + NAD+ <=> D-Glucono-1,5-lactone 6-phosphate + NADH + H+ (R10907, EC 1.1.1.363). Catalysed by glucose-6-phosphate 1-dehydrogenase: G6PD.
(2) D-Glucono-1,5-lactone 6-phosphate => 6-Phospho-D-gluconate. D-Glucono-1,5-lactone 6-phosphate + H2O <=> 6-Phospho-D-gluconate (R02035, EC 3.1.1.31). Catalysed by 6-phosphogluconolactonase: PGLS (100517636); hexose-6-phosphate dehydrogenase: H6PD.
(3) 6-Phospho-D-gluconate => D-Ribulose 5-phosphate. 6-Phospho-D-gluconate + NADP+ <=> D-Ribulose 5-phosphate + CO2 + NADPH + H+ (R01528, EC 1.1.1.44). Catalysed by 6-phosphogluconate dehydrogenase: PGD (397546). Alternatively: 6-Phospho-D-gluconate + NAD+ <=> D-Ribulose 5-phosphate + CO2 + NADH + H+ (R10221, EC 1.1.1.343). Catalysed by 6-phosphogluconate dehydrogenase: PGD.
(4) D-Ribulose 5-phosphate <=> D-Xylulose 5-phosphate (R01529, EC 5.1.3.1). Catalysed by ribulose-phosphate 3-epimerase: RPE (100522764).
(5) From the product of step 3: D-Ribulose 5-phosphate <=> D-Ribose 5-phosphate. D-Ribose 5-phosphate <=> D-Ribulose 5-phosphate (R01056, EC 5.3.1.6). Catalysed by ribose 5-phosphate isomerase A: RPIA (100038014).
(6) D-Ribose 5-phosphate + D-Xylulose 5-phosphate <=> Sedoheptulose 7-phosphate + D-Glyceraldehyde 3-phosphate. Sedoheptulose 7-phosphate + D-Glyceraldehyde 3-phosphate <=> D-Ribose 5-phosphate + D-Xylulose 5-phosphate (R01641, EC 2.2.1.1). Catalysed by transketolase: TKT (100127150), TKTL1 (100622411), TKTL2 (100624724).
(7) Sedoheptulose 7-phosphate + D-Glyceraldehyde 3-phosphate <=> D-Erythrose 4-phosphate + D-Fructose 6-phosphate (R08575, EC 2.2.1.2). Catalysed by transaldolase: TALDO1 (100514210).
(8) D-Erythrose 4-phosphate + D-Xylulose 5-phosphate <=> D-Fructose 6-phosphate + D-Glyceraldehyde 3-phosphate. D-Fructose 6-phosphate + D-Glyceraldehyde 3-phosphate <=> D-Erythrose 4-phosphate + D-Xylulose 5-phosphate (R01067, EC 2.2.1.1). Catalysed by transketolase: TKT, TKTL1, TKTL2.
(9) D-Fructose 6-phosphate <=> alpha-D-Glucose 6-phosphate. alpha-D-Glucose 6-phosphate <=> D-Fructose 6-phosphate (R13199, EC 5.3.1.9). Catalysed by glucose-6-phosphate isomerase: GPI (397602).
(10) alpha-D-Glucose 6-phosphate <=> beta-D-Glucose 6-phosphate (R02739, EC 5.3.1.9). Catalysed by glucose-6-phosphate isomerase: GPI.

Glycolysis (Embden-Meyerhof pathway), glucose => pyruvate (module M00001, complete in this genome):
(1) alpha-D-Glucose => alpha-D-Glucose 6-phosphate. ATP + alpha-D-Glucose <=> ADP + alpha-D-Glucose 6-phosphate (R01786, EC 2.7.1.1, 2.7.1.2). Catalysed by hexokinase: HK1 (100152344), HKDC1 (100153520), HK3 (100522855), HK2 (494561); glucokinase: GCK (100514142). Alternatively: alpha-D-Glucose + ADP <=> alpha-D-Glucose 6-phosphate + AMP (R09085, EC 2.7.1.147). Catalysed by ADP-dependent glucokinase: ADPGK (100623786).
(2) alpha-D-Glucose 6-phosphate <=> D-Fructose 6-phosphate. Reaction R13199 (GPI), as in step 9 of module M00004.
(3) D-Fructose 6-phosphate => D-Fructose 1,6-bisphosphate. ATP + D-Fructose 6-phosphate <=> ADP + D-Fructose 1,6-bisphosphate (R00756, EC 2.7.1.11). Catalysed by 6-phosphofructokinase 1: PFKP (100521394), PFKL (100621757), PFKM (733601).
(4) D-Fructose 1,6-bisphosphate <=> Glycerone phosphate + D-Glyceraldehyde 3-phosphate (R01068, EC 4.1.2.13). Catalysed by fructose-bisphosphate aldolase, class I: ALDOC (100512013), ALDOB (100515523), ALDOA (110260081).
(5) Glycerone phosphate <=> D-Glyceraldehyde 3-phosphate. D-Glyceraldehyde 3-phosphate <=> Glycerone phosphate (R01015, EC 5.3.1.1). Catalysed by triosephosphate isomerase (TIM): TPI1 (100157582).
(6) D-Glyceraldehyde 3-phosphate <=> 3-Phospho-D-glyceroyl phosphate. D-Glyceraldehyde 3-phosphate + Orthophosphate + NAD+ <=> 3-Phospho-D-glyceroyl phosphate + NADH + H+ (R01061, EC 1.2.1.12). Catalysed by glyceraldehyde 3-phosphate dehydrogenase (phosphorylating): GAPDH (396823).
(7) 3-Phospho-D-glyceroyl phosphate <=> 3-Phospho-D-glycerate. ATP + 3-Phospho-D-glycerate <=> ADP + 3-Phospho-D-glyceroyl phosphate (R01512, EC 2.7.2.3). Catalysed by phosphoglycerate kinase: PGK2 (396673), PGK1 (407608).
(8) 3-Phospho-D-glycerate <=> 2-Phospho-D-glycerate. 2-Phospho-D-glycerate <=> 3-Phospho-D-glycerate (R01518, EC 5.4.2.11). Catalysed by 2,3-bisphosphoglycerate-dependent phosphoglycerate mutase: PGAM1 (100154776), PGAM2 (100188980).
(9) 2-Phospho-D-glycerate <=> Phosphoenolpyruvate. 2-Phospho-D-glycerate <=> Phosphoenolpyruvate + H2O (R00658, EC 4.2.1.11). Catalysed by enolase 1/2/3: ENO2 (100157750), ENO1 (100738870), ENO3 (692156); enolase 4: ENO4 (100158218).
(10) Phosphoenolpyruvate => Pyruvate. ATP + Pyruvate <=> ADP + Phosphoenolpyruvate (R00200, EC 2.7.1.40). Catalysed by pyruvate kinase: PKM (100158154); pyruvate kinase isozymes R/L: PKLR (100738344).

Citrate cycle (TCA cycle, Krebs cycle) (module M00009, complete in this genome):
(1) Acetyl-CoA + Oxaloacetate <=> Citrate. Citrate + CoA <=> Acetyl-CoA + H2O + Oxaloacetate (R00351, EC 2.3.3.1). Catalysed by citrate synthase: CS (397519).
(2) Citrate => Isocitrate. Citrate <=> cis-Aconitate + H2O (R01325, EC 4.2.1.3). Catalysed by aconitate hydratase: ACO1 (100628006), ACO2 (396999). Then: Isocitrate <=> cis-Aconitate + H2O (R01900, EC 4.2.1.3). Catalysed by aconitate hydratase: ACO1, ACO2. Alternatively: Citrate <=> Isocitrate (R01324, EC 4.2.1.3). Catalysed by aconitate hydratase: ACO1, ACO2.
(3) Isocitrate => 2-Oxoglutarate. Isocitrate + NADP+ <=> Oxalosuccinate + NADPH + H+ (R01899, EC 1.1.1.42). Catalysed by isocitrate dehydrogenase: IDH1 (102166364), IDH2 (397603). Then: Oxalosuccinate <=> 2-Oxoglutarate + CO2 (R00268, EC 1.1.1.42). Catalysed by isocitrate dehydrogenase: IDH1, IDH2. Alternatively: Isocitrate + NADP+ <=> 2-Oxoglutarate + CO2 + NADPH + H+ (R00267, EC 1.1.1.42). Catalysed by isocitrate dehydrogenase: IDH1, IDH2. Alternatively: Isocitrate + NAD+ <=> 2-Oxoglutarate + CO2 + NADH + H+ (R00709, EC 1.1.1.41). Catalysed by isocitrate dehydrogenase (NAD+): IDH3A (100157242), IDH3G (100525850), IDH3B (733641).
(4) 2-Oxoglutarate + Enzyme N6-(lipoyl)lysine => [Dihydrolipoyllysine-residue succinyltransferase] S-succinyldihydrolipoyllysine. 2-Oxoglutarate + Thiamin diphosphate <=> 3-Carboxy-1-hydroxypropyl-ThPP + CO2 (R00621, EC 1.2.4.2). Catalysed by 2-oxoglutarate dehydrogenase E1 component: OGDH (100515636), OGDHL (100521870). Then: 3-Carboxy-1-hydroxypropyl-ThPP + Enzyme N6-(lipoyl)lysine <=> [Dihydrolipoyllysine-residue succinyltransferase] S-succinyldihydrolipoyllysine + Thiamin diphosphate (R03316, EC 1.2.4.2). Catalysed by 2-oxoglutarate dehydrogenase E1 component: OGDH, OGDHL. Alternatively: 2-Oxoglutarate + Enzyme N6-(lipoyl)lysine <=> [Dihydrolipoyllysine-residue succinyltransferase] S-succinyldihydrolipoyllysine + CO2 (R01700, EC 1.2.4.2). Catalysed by 2-oxoglutarate dehydrogenase E1 component: OGDH, OGDHL.
(5) [Dihydrolipoyllysine-residue succinyltransferase] S-succinyldihydrolipoyllysine => Succinyl-CoA + Enzyme N6-(dihydrolipoyl)lysine. Succinyl-CoA + Enzyme N6-(dihydrolipoyl)lysine <=> CoA + [Dihydrolipoyllysine-residue succinyltransferase] S-succinyldihydrolipoyllysine (R02570, EC 2.3.1.61). Catalysed by 2-oxoglutarate dehydrogenase E2 component (dihydrolipoamide succinyltransferase): DLST (397690).
(6) Enzyme N6-(dihydrolipoyl)lysine => Enzyme N6-(lipoyl)lysine. Enzyme N6-(dihydrolipoyl)lysine + NAD+ <=> Enzyme N6-(lipoyl)lysine + NADH + H+ (R07618, EC 1.8.1.4). Catalysed by dihydrolipoyl dehydrogenase: DLD (397129).
(7) Succinyl-CoA <=> Succinate. GTP + Succinate + CoA <=> GDP + Orthophosphate + Succinyl-CoA (R00432, EC 6.2.1.4). Catalysed by succinyl-CoA synthetase alpha subunit: SUCLG1 (399539); succinyl-CoA synthetase beta subunit: SUCLG2 (397026), SUCLA2 (399540). Alternatively: ITP + Succinate + CoA <=> IDP + Orthophosphate + Succinyl-CoA (R00727, EC 6.2.1.4). Catalysed by succinyl-CoA synthetase alpha subunit: SUCLG1; succinyl-CoA synthetase beta subunit: SUCLG2, SUCLA2.
(8) Succinate <=> Fumarate. Quinone + Succinate <=> Hydroquinone + Fumarate (R02164, EC 1.3.5.1). Catalysed by succinate dehydrogenase (ubiquinone) flavoprotein subunit: SDHA (780433); succinate dehydrogenase (ubiquinone) iron-sulfur subunit: SDHB (414412); succinate dehydrogenase (ubiquinone) cytochrome b560 subunit: SDHC (100524676); succinate dehydrogenase (ubiquinone) membrane anchor subunit: SDHD (100048954).
(9) Fumarate <=> (S)-Malate. (S)-Malate <=> Fumarate + H2O (R01082, EC 4.2.1.2). Catalysed by fumarate hydratase, class II: FH (100627128).
(10) (S)-Malate <=> Oxaloacetate. (S)-Malate + NAD+ <=> Oxaloacetate + NADH + H+ (R00342, EC 1.1.1.37). Catalysed by malate dehydrogenase: MDH1 (396894); malate dehydrogenase: MDH2 (397039).

Glycine cleavage system (module M00621, complete in this genome):
(1) Glycine + Lipoylprotein <=> [Protein]-S8-aminomethyldihydrolipoyllysine + CO2 (R03425, EC 1.4.4.2). Catalysed by glycine cleavage system P protein (glycine dehydrogenase): GLDC (100155425).
(2) [Protein]-S8-aminomethyldihydrolipoyllysine + Tetrahydrofolate <=> Dihydrolipoylprotein + 5,10-Methylenetetrahydrofolate + Ammonia (R04125, EC 2.1.2.10). Catalysed by glycine cleavage system T protein (aminomethyltransferase): AMT (396679).
(3) Dihydrolipoylprotein => Lipoylprotein. Dihydrolipoylprotein + NAD+ <=> Lipoylprotein + NADH + H+ (R03815, EC 1.8.1.4). Catalysed by dihydrolipoyl dehydrogenase: DLD.
(4) From the substrate of step 2: Glycine + Tetrahydrofolate => Ammonia + 5,10-Methylenetetrahydrofolate. Glycine + Tetrahydrofolate + NAD+ <=> 5,10-Methylenetetrahydrofolate + Ammonia + CO2 + NADH + H+ (R01221, EC 1.4.1.27). Catalysed by glycine cleavage system P protein (glycine dehydrogenase): GLDC; dihydrolipoyl dehydrogenase: DLD; glycine cleavage system T protein (aminomethyltransferase): AMT; glycine cleavage system H protein: 106505596, GCSH (110261260).

Serine biosynthesis, glycerate-3P => serine (module M00020, complete in this genome):
(1) 3-Phospho-D-glycerate => 3-Phosphonooxypyruvate. 3-Phospho-D-glycerate + NAD+ <=> 3-Phosphonooxypyruvate + NADH + H+ (R01513, EC 1.1.1.95). Catalysed by D-3-phosphoglycerate dehydrogenase / 2-oxoglutarate reductase: PHGDH (100144529).
(2) 3-Phosphonooxypyruvate => O-Phospho-L-serine. O-Phospho-L-serine + 2-Oxoglutarate <=> 3-Phosphonooxypyruvate + L-Glutamate (R04173, EC 2.6.1.52). Catalysed by phosphoserine aminotransferase: PSAT1 (100154160).
(3) O-Phospho-L-serine => L-Serine. O-Phospho-L-serine + H2O <=> L-Serine + Orthophosphate (R00582, EC 3.1.3.3). Catalysed by phosphoserine phosphatase: PSPH (100316854).

Propanoyl-CoA metabolism, propanoyl-CoA => succinyl-CoA (module M00741, complete in this genome):
(1) Propanoyl-CoA => (S)-Methylmalonyl-CoA. ATP + Propanoyl-CoA + HCO3- <=> ADP + Orthophosphate + (S)-Methylmalonyl-CoA (R01859, EC 6.4.1.3). Catalysed by propionyl-CoA carboxylase alpha subunit: PCCA (100524103); propionyl-CoA carboxylase beta subunit: PCCB (100158147).
(2) (S)-Methylmalonyl-CoA => (R)-Methylmalonyl-CoA. (R)-Methylmalonyl-CoA <=> (S)-Methylmalonyl-CoA (R02765, EC 5.1.99.1). Catalysed by methylmalonyl-CoA/ethylmalonyl-CoA epimerase: MCEE (100037986).
(3) (R)-Methylmalonyl-CoA <=> Succinyl-CoA (R00833, EC 5.4.99.2). Catalysed by methylmalonyl-CoA mutase: MMUT (399535).

Reductive pentose phosphate cycle (Calvin cycle) (module M00165, partly present):
(1) CO2 + D-Ribulose 1,5-bisphosphate => 3-Phospho-D-glycerate. Reaction R00024. No gene is listed for this step.
(2) 3-Phospho-D-glycerate <=> 3-Phospho-D-glyceroyl phosphate. Reaction R01512 (PGK2, PGK1), as in step 7 of module M00001.
(3) 3-Phospho-D-glyceroyl phosphate <=> D-Glyceraldehyde 3-phosphate. Reaction R01061 (GAPDH), as in step 6 of module M00001.
(4) D-Glyceraldehyde 3-phosphate <=> Glycerone phosphate. Reaction R01015 (TPI1), as in step 5 of module M00001.
(5) D-Glyceraldehyde 3-phosphate + Glycerone phosphate <=> D-Fructose 1,6-bisphosphate. Reaction R01068 (ALDOC, ALDOB, ALDOA), as in step 4 of module M00001.
(6) D-Fructose 1,6-bisphosphate => D-Fructose 6-phosphate. D-Fructose 1,6-bisphosphate + H2O <=> D-Fructose 6-phosphate + Orthophosphate (R00762, EC 3.1.3.11). Catalysed by fructose-1,6-bisphosphatase I: FBP2 (100134828), FBP1 (397038).
(7) D-Fructose 6-phosphate + D-Glyceraldehyde 3-phosphate <=> D-Erythrose 4-phosphate + D-Xylulose 5-phosphate. Reaction R01067 (TKT, TKTL1, TKTL2), as in step 8 of module M00004.
(8) D-Erythrose 4-phosphate + Glycerone phosphate => Sedoheptulose 1,7-bisphosphate. Sedoheptulose 1,7-bisphosphate <=> Glycerone phosphate + D-Erythrose 4-phosphate (R01829, EC 4.1.2.13). Catalysed by fructose-bisphosphate aldolase, class I: ALDOC, ALDOB, ALDOA.
(9) From the product of step 7: D-Erythrose 4-phosphate + D-Fructose 6-phosphate <=> Sedoheptulose 7-phosphate + D-Glyceraldehyde 3-phosphate. Reaction R08575 (TALDO1), as in step 7 of module M00004.
(10) From the product of step 8: Sedoheptulose 1,7-bisphosphate => Sedoheptulose 7-phosphate. Reaction R01845. No gene is listed for this step.
(11) Sedoheptulose 7-phosphate + D-Glyceraldehyde 3-phosphate <=> D-Ribose 5-phosphate + D-Xylulose 5-phosphate. Reaction R01641 (TKT, TKTL1, TKTL2), as in step 6 of module M00004.
(12) D-Ribose 5-phosphate <=> D-Ribulose 5-phosphate. Reaction R01056 (RPIA), as in step 5 of module M00004.
(13) From the product of step 11: D-Xylulose 5-phosphate <=> D-Ribulose 5-phosphate. Reaction R01529 (RPE), as in step 4 of module M00004.
(14) D-Ribulose 5-phosphate => D-Ribulose 1,5-bisphosphate. Reaction R01523. No gene is listed for this step.

Photorespiration (module M00532, partly present):
(1) D-Ribulose 1,5-bisphosphate => 2-Phosphoglycolate + 3-Phospho-D-glycerate. Reaction R03140. No gene is listed for this step.
(2) 2-Phosphoglycolate => Glycolate. 2-Phosphoglycolate + H2O <=> Glycolate + Orthophosphate (R01334, EC 3.1.3.18). Catalysed by phosphoglycolate phosphatase: PGP (100739035).
(3) Glycolate + Oxygen <=> Glyoxylate + Hydrogen peroxide (R00475, EC 1.1.3.15). Catalysed by (S)-2-hydroxy-acid oxidase: HAO2 (100522133), HAO1 (100627803).
(4) Hydrogen peroxide => Oxygen. 2 Hydrogen peroxide <=> Oxygen + 2 H2O (R00009, EC 1.11.1.6). Catalysed by catalase: CAT (397568).
(5) From the product of step 3: Glyoxylate + L-Glutamate => 2-Oxoglutarate + Glycine. Glycine + 2-Oxoglutarate <=> Glyoxylate + L-Glutamate (R00372, EC 2.6.1.44). Catalysed by alanine-glyoxylate transaminase / (R)-3-amino-2-methylpropionate-pyruvate transaminase: AGXT2 (100513890); alanine-glyoxylate transaminase / serine-glyoxylate transaminase / serine-pyruvate transaminase: AGXT (100517616).
  Alternative to step 5: Glyoxylate => Glycine. L-Alanine + Glyoxylate <=> Pyruvate + Glycine (R00369, EC 2.6.1.44). Catalysed by alanine-glyoxylate transaminase / (R)-3-amino-2-methylpropionate-pyruvate transaminase: AGXT2; alanine-glyoxylate transaminase / serine-glyoxylate transaminase / serine-pyruvate transaminase: AGXT.
(6) Glycine => L-Serine. 5,10-Methylenetetrahydrofolate + Glycine + H2O <=> Tetrahydrofolate + L-Serine (R00945, EC 2.1.2.1). Catalysed by glycine hydroxymethyltransferase: SHMT2 (100626911), SHMT1 (397181).
(7) L-Serine + Glyoxylate <=> Hydroxypyruvate + Glycine (R00588, EC 2.6.1.45). Catalysed by alanine-glyoxylate transaminase / serine-glyoxylate transaminase / serine-pyruvate transaminase: AGXT.
(8) Hydroxypyruvate => D-Glycerate. Reaction R01388 or R01392. No gene is listed for this step.
(9) D-Glycerate => 3-Phospho-D-glycerate. Reaction R01514. No gene is listed for this step.
(10) From the product of step 7: Glycine => Ammonia. Reaction R01221 (GLDC, DLD, AMT, 106505596, GCSH), as in step 4 of module M00621.

Malonate semialdehyde pathway, propanoyl-CoA => acetyl-CoA (module M00013, partly present):
(1) Propanoyl-CoA => Propenoyl-CoA. Electron-transferring flavoprotein + Propanoyl-CoA <=> Reduced electron-transferring flavoprotein + Propenoyl-CoA (R04432, EC 1.3.8.1). Catalysed by butyryl-CoA dehydrogenase: ACADS (396932). Alternatively: Propanoyl-CoA + Oxygen <=> Propenoyl-CoA + Hydrogen peroxide (R12356, EC 1.3.3.6). Catalysed by acyl-CoA oxidase: ACOX1 (100113422), ACOX3 (100523005).
(2) Propenoyl-CoA => 3-Hydroxypropionyl-CoA. 3-Hydroxypropionyl-CoA <=> Propenoyl-CoA + H2O (R03045, EC 4.2.1.17). Catalysed by enoyl-CoA hydratase: ECHS1 (100156927).
(3) 3-Hydroxypropionyl-CoA => 3-Hydroxypropanoate. 3-Hydroxypropanoate + CoA <=> 3-Hydroxypropionyl-CoA + H2O (R03158, EC 3.1.2.4). Catalysed by 3-hydroxyisobutyryl-CoA hydrolase: HIBCH (100514687).
(4) 3-Hydroxypropanoate => 3-Oxopropanoate. Reaction R01608. No gene is listed for this step.
(5) 3-Oxopropanoate => Acetyl-CoA. 3-Oxopropanoate + CoA + NAD+ <=> Acetyl-CoA + CO2 + NADH + H+ (R00705, EC 1.2.1.18, 1.2.1.27). Catalysed by malonate-semialdehyde dehydrogenase (acetylating) / methylmalonate-semialdehyde dehydrogenase: ALDH6A1 (100153301). Alternatively: 3-Oxopropanoate + CoA + NADP+ <=> Acetyl-CoA + CO2 + NADPH + H+ (R00706, EC 1.2.1.18). Catalysed by malonate-semialdehyde dehydrogenase (acetylating) / methylmalonate-semialdehyde dehydrogenase: ALDH6A1.

C4-dicarboxylic acid cycle, NAD - malic enzyme type (module M00171, partly present):
(1) Phosphoenolpyruvate => Oxaloacetate. Reaction R00345. No gene is listed for this step.
(2) Oxaloacetate <=> L-Aspartate. L-Aspartate + 2-Oxoglutarate <=> Oxaloacetate + L-Glutamate (R00355, EC 2.6.1.1). Catalysed by aspartate aminotransferase, cytoplasmic: GOT1L1 (110257165), GOT1 (396967); aspartate aminotransferase, mitochondrial: GOT2 (396968).
(3) L-Aspartate <=> Oxaloacetate. Reaction R00355 (GOT1L1, GOT1, GOT2), as in step 2 of module M00171.
(4) Oxaloacetate <=> (S)-Malate. Reaction R00342 (MDH1, MDH2), as in step 10 of module M00009.
(5) (S)-Malate <=> Pyruvate. (S)-Malate + NAD+ <=> Pyruvate + CO2 + NADH + H+ (R00214, EC 1.1.1.38). Catalysed by malate dehydrogenase (oxaloacetate-decarboxylating): ME2 (100524659).
(6) Pyruvate <=> L-Alanine. L-Alanine + 2-Oxoglutarate <=> Pyruvate + L-Glutamate (R00258, EC 2.6.1.2). Catalysed by alanine transaminase: GPT2 (100521318), GPT (100524618).
(7) L-Alanine <=> Pyruvate. Reaction R00258 (GPT2, GPT), as in step 6 of module M00171.
(8) Pyruvate => Phosphoenolpyruvate. Reaction R00206. No gene is listed for this step.

Further reactions:
  Crotonoyl-CoA <=> (S)-3-Hydroxybutanoyl-CoA. (S)-3-Hydroxybutanoyl-CoA <=> Crotonoyl-CoA + H2O (R03026, EC 4.2.1.17). Catalysed by enoyl-CoA hydratase: ECHS1.
  Acetoacetyl-CoA <=> Acetyl-CoA. 2 Acetyl-CoA <=> CoA + Acetoacetyl-CoA (R00238, EC 2.3.1.9). Catalysed by acetyl-CoA C-acetyltransferase: ACAT2 (100152303), ACAT1 (100626793).
  (2S)-Ethylmalonyl-CoA <=> (2R)-Ethylmalonyl-CoA (R09979, EC 5.1.99.1). Catalysed by methylmalonyl-CoA/ethylmalonyl-CoA epimerase: MCEE.
  Pyruvate => Oxaloacetate. ATP + Pyruvate + HCO3- <=> ADP + Orthophosphate + Oxaloacetate (R00344, EC 6.4.1.1). Catalysed by pyruvate carboxylase: PC (397630).
  D-Glycerate => 2-Phospho-D-glycerate. D-Glycerate + ATP <=> 2-Phospho-D-glycerate + ADP (R08572, EC 2.7.1.165). Catalysed by glycerate 2-kinase: GLYCTK (100522516).
  Acetate => Acetyl-CoA. ATP + Acetate + CoA <=> AMP + Diphosphate + Acetyl-CoA (R00235, EC 6.2.1.1). Catalysed by acetyl-CoA synthetase: ACSS2 (100153866), ACSS1 (100154828).
  Glycerone => Glycerone phosphate. ATP + Glycerone <=> ADP + Glycerone phosphate (R01011, EC 2.7.1.29). Catalysed by triose/dihydroxyacetone kinase / FAD-AMP lyase (cyclizing): TKFC (100520121).
  (S)-Malate <=> Pyruvate + CO2. (S)-Malate + NADP+ <=> Pyruvate + CO2 + NADPH + H+ (R00216, EC 1.1.1.40). Catalysed by malate dehydrogenase (oxaloacetate-decarboxylating)(NADP+): ME3 (100520040), ME1 (397538).
  D-Ribose 5-phosphate <=> 5-Phospho-alpha-D-ribose 1-diphosphate. ATP + D-Ribose 5-phosphate <=> AMP + 5-Phospho-alpha-D-ribose 1-diphosphate (R01049, EC 2.7.6.1). Catalysed by ribose-phosphate pyrophosphokinase: PRPS2 (100510993), PRPS1L1 (100515567), PRPS1 (100517744).
  2-Oxoglutarate <=> L-Glutamate. L-Glutamate + NADP+ + H2O <=> 2-Oxoglutarate + Ammonia + NADPH + H+ (R00248, EC 1.4.1.3). Catalysed by glutamate dehydrogenase (NAD(P)+): GLUD1 (100157162).
  Pyruvate => Acetyl-CoA. Pyruvate + CoA + NAD+ <=> Acetyl-CoA + CO2 + NADH + H+ (R00209, EC 1.2.1.104). Catalysed by pyruvate dehydrogenase E1 component subunit alpha: PDHA1 (100294678); pyruvate dehydrogenase E1 component subunit beta: PDHB (100516042); dihydrolipoyl dehydrogenase: DLD; pyruvate dehydrogenase E2 component (dihydrolipoyllysine-residue acetyltransferase): DLAT (397054).
  Butanoyl-CoA => Crotonoyl-CoA. Butanoyl-CoA + FAD <=> FADH2 + Crotonoyl-CoA (R01175, EC 1.3.3.6, 1.3.8.1). Catalysed by acyl-CoA oxidase: ACOX1, ACOX3; butyryl-CoA dehydrogenase: ACADS.
  2-Oxoglutarate => Succinyl-CoA. 2-Oxoglutarate + CoA + NAD+ <=> Succinyl-CoA + CO2 + NADH + H+ (R08549, EC 1.2.1.105). Catalysed by 2-oxoglutarate dehydrogenase E1 component: OGDH, OGDHL; dihydrolipoyl dehydrogenase: DLD; 2-oxoglutarate dehydrogenase E2 component (dihydrolipoamide succinyltransferase): DLST.
  alpha-D-Glucose 6-phosphate <=> beta-D-Fructose 6-phosphate (R02740, EC 5.3.1.9). Catalysed by glucose-6-phosphate isomerase: GPI.
  L-Serine => Ammonia + Pyruvate. L-Serine <=> Pyruvate + Ammonia (R00220, EC 4.3.1.17, 4.3.1.19). Catalysed by L-serine/L-threonine ammonia-lyase: SDSL (100154365), SDS (100155595).
  Ammonia => Carbamoyl phosphate. 2 ATP + Ammonia + CO2 + H2O <=> 2 ADP + Orthophosphate + Carbamoyl phosphate (R00149, EC 6.3.4.16). Catalysed by carbamoyl-phosphate synthase (ammonia): CPS1 (100157716).
  D-Gluconic acid => 6-Phospho-D-gluconate. ATP + D-Gluconic acid <=> ADP + 6-Phospho-D-gluconate (R01737, EC 2.7.1.12). Catalysed by gluconokinase: IDNK (100622692).
  Formaldehyde => Formate. S-Formylglutathione + H2O <=> Formate + Glutathione (R00527, EC 3.1.2.12). Catalysed by S-formylglutathione hydrolase: ESD (397127).
  Formaldehyde => Formate. S-(Hydroxymethyl)glutathione + NAD+ <=> S-Formylglutathione + NADH + H+ (R06983, EC 1.1.1.284). Catalysed by S-(hydroxymethyl)glutathione dehydrogenase / alcohol dehydrogenase: ADH5 (100513555).
  D-Glucono-1,5-lactone => D-Gluconic acid. D-Glucono-1,5-lactone + H2O <=> D-Gluconic acid (R01519, EC 3.1.1.17). Catalysed by gluconolactonase: RGN (768107).

Modules complete in this genome:
  Serine biosynthesis, glycerate-3P => serine (M00020)
  Citrate cycle, first carbon oxidation, oxaloacetate => 2-oxoglutarate (M00010)
  Citrate cycle, second carbon oxidation, 2-oxoglutarate => oxaloacetate (M00011)
  Glycolysis, core module involving three-carbon compounds (M00002)
  Pentose phosphate pathway (Pentose phosphate cycle) (M00004)
  PRPP biosynthesis, ribose-5P => PRPP (M00005)
  Pentose phosphate pathway, oxidative phase, glucose-6P => ribulose-5P (M00006)
  Glycolysis (Embden-Meyerhof pathway), glucose => pyruvate (M00001)
  Pentose phosphate pathway, non-oxidative phase, fructose-6P => ribose-5P (M00007)
  Citrate cycle (TCA cycle, Krebs cycle) (M00009)
  Propanoyl-CoA metabolism, propanoyl-CoA => succinyl-CoA (M00741)
  Glycine cleavage system (M00621)
  Pyruvate oxidation, pyruvate => acetyl-CoA (M00307)
